glutathione amide metabolism in an organism or community that the file does not name
Subsystem of Generated from BioCyc Pathway/Genome Database (bernardnguyen/RetSynth), a genome-scale metabolic model of an organism or community that the file does not name. It holds 3 reactions and 2 genes.

reaction | equation | compartment | EC | gene rule | PMID
glutathione amide-dependent peroxidase | 2 glutathione amide + hydrogen peroxide → glutathione amide disulfide + 2 H2O | CCO-CYTOSOL | 1.11.1.17 | G-7882 | -
GAR | glutathione amide disulfide + NADH + H+ → 2 glutathione amide + NAD+ | CCO-CYTOSOL | 1.8.1.16 | G-7881 | -
RXN-6703 | glutathione amide + hydrogen sulfide + an oxidized electron acceptor → a reduced electron acceptor + glutathione amide perthiol | CCO-CYTOSOL | - | - | -